Rhodosporidium toruloides-GEM_v1.3.0 (SysBioChalmers/MESBcourse): Alkane metabolism
Organism: Rhodotorula toruloides NP11
5 reactions and 4 genes.

1. long-chain alcohol dehydrogenase (C10)
   decanol + H2O + 2 NAD <-> decanal + 2 H+ + 2 NADH  (cytoplasm)
   Genes: RHTO_01311 or RHTO_03062 or RHTO_03098 or RHTO_03559
   Note: Included by getModelFromHomology

2. long-chain aldehyde dehydrogenase (C10), EC 1.2.1.48
   decanal + H2O + NAD -> decanoate + 2 H+ + NADH  (cytoplasm)
   Genes: RHTO_01311 or RHTO_03062 or RHTO_03098 or RHTO_03559
   Note: Included by getModelFromHomology

3. long-chain alcohol dehydrogenase (C12)
   dodecanol + H2O + 2 NAD <-> dodecanal + 2 H+ + 2 NADH  (cytoplasm)
   Genes: RHTO_01311 or RHTO_03062 or RHTO_03098 or RHTO_03559
   Note: Included by getModelFromHomology

4. long-chain aldehyde dehydrogenase (C12), EC 1.2.1.48
   dodecanal + H2O + NAD -> decanoate + 2 H+ + NADH  (cytoplasm)
   Genes: RHTO_01311 or RHTO_03062 or RHTO_03098 or RHTO_03559
   Note: Included by getModelFromHomology

5. long-chain alcohol dehydrogenase (C16)
   hexadecanol + H2O + 2 NAD <-> hexadecanal + 2 H+ + 2 NADH  (cytoplasm)
   Genes: RHTO_01311 or RHTO_03062 or RHTO_03098 or RHTO_03559
   Note: Included by getModelFromHomology